One subsystem of Arnold2014_fum2_Cold_Loopless_Cyclic (HAHerrmann/FluxSamplingCol0Fum2), a genome-scale metabolic model of Arabidopsis thaliana: 4 reactions and 13 genes.

reaction | equation | compartment | EC | gene rule | PMID
PGA kinase | Adenosine triphosphate + 3-Phosphoglycerate <-> Adenosine diphosphate + 3-Phospho-D-glyceroyl phosphate | chloroplast | 2.7.2.3 | PGK1 or AT1G56190 | -
TP isomerase | Glyceraldehyde 3-phosphate <-> Dihydroxyacetone phosphate | chloroplast | 5.3.1.1 | 2*(TPI or TIM) | -
FBP aldolase | Dihydroxyacetone phosphate + Glyceraldehyde 3-phosphate <-> Fructose 1,6-bisphosphate | chloroplast | 4.1.2.13 | 4*(PDE345 or FBA5 or FBA8 or FBA2 or FBA4 or FBA1) | -
FBPase_h | Fructose 1,6-bisphosphate + H2O, water -> Orthophosphate + Fructose 6-phosphate | chloroplast | 3.1.3.11 | 4*(HCEF1) | -

Subsystem: Calvin-Benson cycle, glycolysis